43131.3 (emmamglass/ProbioticsAndWomensHealth): Phenylalanine, tyrosine and tryptophan biosynthesis
Organism: Tissierella praeacuta
15 reactions and 15 genes.
The model file names no subsystems; reactions are grouped by the subsystem or pathway that their identifiers have in BiGG, VMH, KEGG or MetaCyc, so a group may be only a fragment of its pathway.
Identifiers like cfm:BJL90_09610 are KEGG genes, often of other species, which seem to stand in for this genome's matching genes.

reaction | equation | compartment | EC | gene rule | PMID
rxn33281_c: (1S,2R)-1-C-(Indol-3-Yl)Glycerol 3-Phosphate D-Glyceraldehyde-3-Phosphate-Lyase | Indoleglycerol phosphate <=> Glyceraldehyde3-phosphate + indol | cytosol | 4.1.2.8, 4.2.1.20 | cfm:BJL90_09610 | -
rxn30979_c: L-Serine hydro-lyase (adding indoleglycerol-phosphate) | L-Serine + indol => L-Tryptophan + H2O | cytosol | 4.2.1.122, 4.2.1.20 | cfm:BJL90_09610 | -
rxn38069_c: Dahpsyn-Rxn.N | D-Erythrose4-phosphate + H2O + Phosphoenolpyruvate => DAHP + Phosphate | cytosol | 2.5.1.54, 4.1.2.15 | cazo:G3A45_04710 | -
rxn32559_c: 3-Dehydroquinate-Synthase-Rxn.D | DAHP => Phosphate + 5-Dehydroquinate | cytosol | 4.2.3.4 | amt:Amet_0650 | -
rxn30580_c: 3-DEHYDROQUINATE-DEHYDRATASE-RXN | 5-Dehydroquinate <=> 3-Dehydroshikimate + H2O | cytosol | 4.2.1.10 | ckn:Calkro_1017 or puv:PUV_21100 | -
rxn27110_c: Shikimate 5-Dehydrogenase | NADP + Shikimate <=> NADPH + H+ + 3-Dehydroshikimate | cytosol | 1.1.1.25, 1.1.1.282 | puv:PUV_21100 or cazo:G3A45_03620 | -
rxn38710_c: ATP:shikimate 3-phosphotransferase | Shikimate + ATP <=> 3-phosphoshikimate + ADP + H+ | cytosol | 2.7.1.71 | cazo:G3A45_00910 or bse:Bsel_0274 | -
rxn33166_c: 3-Phosphoshikimate 1-Carboxyvinyltransferase | Phosphoenolpyruvate + 3-phosphoshikimate => Phosphate + 5-O--1-Carboxyvinyl-3-phosphoshikimate | cytosol | 2.5.1.19 | cazo:G3A45_05060 | -
rxn32460_c: Chorismate Synthase | 5-O--1-Carboxyvinyl-3-phosphoshikimate => Phosphate + Chorismate | cytosol | 4.2.3.5 | toc:Toce_0358 | -
rxn33299_c: Chorismate Mutase | Chorismate => Prephenate | cytosol | 5.4.99.5 | cazo:G3A45_04710 or spoa:EQM13_09010 | -
rxn33346_c: Prephenate Dehydratase | H+ + Prephenate => H2O + CO2 + Phenylpyruvate | cytosol | 4.2.1.51, 4.2.1.91 | bfd:NCTC4823_02427 or vcc:FAZ90_06410 | -
rxn38043_c: ANS | L-Glutamine + Chorismate => Pyruvate + L-Glutamate + H+ + Anthranilate | cytosol | 4.1.3.27 | bba:Bd0234 | -
rxn38274_c: ANPRT | Anthranilate + PRPP => N-5-phosphoribosyl-anthranilate + PPi + H+ | cytosol | 2.4.2.18 | daa:AKL17_1428 | -
rxn32242_c: Chorismate Pyruvate-Lyase (Amino-Accepting; Anthranilate-Forming) | NH3 + Chorismate => H2O + Pyruvate + H+ + Anthranilate | cytosol | 4.1.3.27 | bba:Bd0234 | -
rxn19253_c: L-Arogenate hydro-lyase (decarboxylating) | Pretyrosine + H+ => H2O + CO2 + L-Phenylalanine | cytosol | 4.2.1.51, 4.2.1.91 | bfd:NCTC4823_02427 or vcc:FAZ90_06410 | -

Genes: cfm:BJL90_09610, cazo:G3A45_04710, spoa:EQM13_09010, cazo:G3A45_00910, bse:Bsel_0274, ckn:Calkro_1017, puv:PUV_21100, bfd:NCTC4823_02427, vcc:FAZ90_06410, cazo:G3A45_03620, amt:Amet_0650, daa:AKL17_1428, toc:Toce_0358, bba:Bd0234, cazo:G3A45_05060